# Pentose phosphate pathway - Helicobacter pylori HPAG1
KEGG pathway hpa00030
Organism: Helicobacter pylori HPAG1 (Prokaryotes > Bacteria > Campylobacterota > Helicobacter)
The steps and any description are KEGG's general ones. This genome's genes are matched to them by orthology.
Class: Metabolism > Carbohydrate metabolism

The pentose phosphate pathway is a process of glucose turnover that produces NADPH as reducing equivalents and pentoses as essential parts of nucleotides. There are two different phases in the pathway. One is irreversible oxidative phase in which glucose-6P is converted to ribulose-5P by oxidative decarboxylation, and NADPH is generated. The other is reversible non-oxidative phase in which phosphorylated sugars are interconverted to generate xylulose-5P, ribulose-5P, and ribose-5P. Phosphoribosyl pyrophosphate (PRPP) formed from ribose-5P is an activated compound used in the biosynthesis of histidine and purine/pyrimidine nucleotides. This pathway map also shows the Entner-Doudoroff pathway where 6-P-gluconate is dehydrated and then cleaved into pyruvate and glyceraldehyde-3P.

[Pentose phosphate pathway, non-oxidative phase, fructose-6P => ribose-5P (module M00007, complete in this genome)]
(1) D-Fructose 6-phosphate + D-Glyceraldehyde 3-phosphate <=> D-Erythrose 4-phosphate + D-Xylulose 5-phosphate (R01067, EC 2.2.1.1). Catalysed by transketolase: HPAG1_0359.
(2) D-Erythrose 4-phosphate + D-Fructose 6-phosphate <=> Sedoheptulose 7-phosphate + D-Glyceraldehyde 3-phosphate. Sedoheptulose 7-phosphate + D-Glyceraldehyde 3-phosphate <=> D-Erythrose 4-phosphate + D-Fructose 6-phosphate (R08575, EC 2.2.1.2). Catalysed by transaldolase: HPAG1_1418.
(3) Sedoheptulose 7-phosphate + D-Glyceraldehyde 3-phosphate <=> D-Ribose 5-phosphate + D-Xylulose 5-phosphate (R01641, EC 2.2.1.1). Catalysed by transketolase: HPAG1_0359.
(4) D-Xylulose 5-phosphate <=> D-Ribulose 5-phosphate. D-Ribulose 5-phosphate <=> D-Xylulose 5-phosphate (R01529, EC 5.1.3.1). Catalysed by ribulose-phosphate 3-epimerase: HPAG1_1482.
(5) D-Ribulose 5-phosphate <=> D-Ribose 5-phosphate. D-Ribose 5-phosphate <=> D-Ribulose 5-phosphate (R01056, EC 5.3.1.6). Catalysed by ribose 5-phosphate isomerase B: HPAG1_0553.

[Entner-Doudoroff pathway, glucose-6P => glyceraldehyde-3P + pyruvate (module M00008, complete in this genome)]
(1) beta-D-Glucose 6-phosphate => D-Glucono-1,5-lactone 6-phosphate. beta-D-Glucose 6-phosphate + NADP+ <=> D-Glucono-1,5-lactone 6-phosphate + NADPH + H+ (R02736, EC 1.1.1.363, 1.1.1.49). Catalysed by glucose-6-phosphate 1-dehydrogenase: HPAG1_1039.
(2) D-Glucono-1,5-lactone 6-phosphate => 6-Phospho-D-gluconate. D-Glucono-1,5-lactone 6-phosphate + H2O <=> 6-Phospho-D-gluconate (R02035, EC 3.1.1.31). Catalysed by 6-phosphogluconolactonase: HPAG1_1040.
(3) 6-Phospho-D-gluconate => 2-Dehydro-3-deoxy-6-phospho-D-gluconate. 6-Phospho-D-gluconate <=> 2-Dehydro-3-deoxy-6-phospho-D-gluconate + H2O (R02036, EC 4.2.1.12). Catalysed by phosphogluconate dehydratase: HPAG1_1038.
(4) 2-Dehydro-3-deoxy-6-phospho-D-gluconate <=> D-Glyceraldehyde 3-phosphate + Pyruvate (R05605, EC 4.1.2.14). Catalysed by 2-dehydro-3-deoxyphosphogluconate aldolase / (4S)-4-hydroxy-2-oxoglutarate aldolase: HPAG1_1037.

[Pentose phosphate pathway (Pentose phosphate cycle) (module M00004, partly present)]
(1) beta-D-Glucose 6-phosphate => D-Glucono-1,5-lactone 6-phosphate. Reaction R02736 (HPAG1_1039), as in step 1 of module M00008. Alternatively: beta-D-Glucose 6-phosphate + NAD+ <=> D-Glucono-1,5-lactone 6-phosphate + NADH + H+ (R10907, EC 1.1.1.363). Catalysed by glucose-6-phosphate 1-dehydrogenase: HPAG1_1039.
(2) D-Glucono-1,5-lactone 6-phosphate => 6-Phospho-D-gluconate. Reaction R02035 (HPAG1_1040), as in step 2 of module M00008.
(3) 6-Phospho-D-gluconate => D-Ribulose 5-phosphate. Reaction R01528 or R10221. No gene is listed for this step.
(4) D-Ribulose 5-phosphate <=> D-Xylulose 5-phosphate. Reaction R01529 (HPAG1_1482), as in step 4 of module M00007.
(5) From the product of step 3: D-Ribulose 5-phosphate <=> D-Ribose 5-phosphate. Reaction R01056 (HPAG1_0553), as in step 5 of module M00007.
(6) D-Ribose 5-phosphate + D-Xylulose 5-phosphate <=> Sedoheptulose 7-phosphate + D-Glyceraldehyde 3-phosphate. Reaction R01641 (HPAG1_0359), as in step 3 of module M00007.
(7) Sedoheptulose 7-phosphate + D-Glyceraldehyde 3-phosphate <=> D-Erythrose 4-phosphate + D-Fructose 6-phosphate. Reaction R08575 (HPAG1_1418), as in step 2 of module M00007.
(8) D-Erythrose 4-phosphate + D-Xylulose 5-phosphate <=> D-Fructose 6-phosphate + D-Glyceraldehyde 3-phosphate. Reaction R01067 (HPAG1_0359), as in step 1 of module M00007.
(9) D-Fructose 6-phosphate <=> alpha-D-Glucose 6-phosphate. alpha-D-Glucose 6-phosphate <=> D-Fructose 6-phosphate (R13199, EC 5.3.1.9). Catalysed by glucose-6-phosphate isomerase: HPAG1_1105.
(10) alpha-D-Glucose 6-phosphate <=> beta-D-Glucose 6-phosphate (R02739, EC 5.3.1.9). Catalysed by glucose-6-phosphate isomerase: HPAG1_1105.

[Further reactions]
  D-Fructose 1,6-bisphosphate <=> D-Glyceraldehyde 3-phosphate. D-Fructose 1,6-bisphosphate <=> Glycerone phosphate + D-Glyceraldehyde 3-phosphate (R01068, EC 4.1.2.13). Catalysed by fructose-bisphosphate aldolase, class II: HPAG1_0172.
  D-Ribose 5-phosphate <=> 5-Phospho-alpha-D-ribose 1-diphosphate. ATP + D-Ribose 5-phosphate <=> AMP + 5-Phospho-alpha-D-ribose 1-diphosphate (R01049, EC 2.7.6.1). Catalysed by ribose-phosphate pyrophosphokinase: HPAG1_0726.
  D-Fructose 1,6-bisphosphate => D-Fructose 6-phosphate. D-Fructose 1,6-bisphosphate + H2O <=> D-Fructose 6-phosphate + Orthophosphate (R00762, EC 3.1.3.11). Catalysed by fructose-1,6-bisphosphatase I: HPAG1_1483.
  alpha-D-Glucose 6-phosphate <=> beta-D-Fructose 6-phosphate (R02740, EC 5.3.1.9). Catalysed by glucose-6-phosphate isomerase: HPAG1_1105.
  alpha-D-Ribose 1-phosphate <=> D-Ribose 5-phosphate (R01057, EC 5.4.2.2, 5.4.2.7). Catalysed by phosphopentomutase: HPAG1_1118; phosphomannomutase / phosphoglucomutase: HPAG1_1219.
  2-Deoxy-D-ribose 1-phosphate <=> 2-Deoxy-D-ribose 5-phosphate (R02749, EC 5.4.2.7). Catalysed by phosphopentomutase: HPAG1_1118.

[Compounds on the reference map, across all species]
Pyruvate; D-Glucose; D-Fructose 6-phosphate; D-Ribose 5-phosphate; D-Glyceraldehyde 3-phosphate; 5-Phospho-alpha-D-ribose 1-diphosphate; D-Ribose; 3-Phospho-D-glycerate; D-Glucono-1,5-lactone; D-Ribulose 5-phosphate; 2-Dehydro-3-deoxy-D-gluconate; beta-D-Glucose; D-Xylulose 5-phosphate; D-Gluconic acid; D-Glycerate; D-Erythrose 4-phosphate; 6-Phospho-D-gluconate; D-Fructose 1,6-bisphosphate; D-Glyceraldehyde; alpha-D-Ribose 1-phosphate; 2-Phospho-D-glycerate; alpha-D-Glucose 6-phosphate; 2-Deoxy-D-ribose 1-phosphate; 2-Deoxy-D-ribose 5-phosphate; D-Ribose 1,5-bisphosphate; beta-D-Glucose 6-phosphate; D-Ribulose 1,5-bisphosphate; 6-Phospho-2-dehydro-D-gluconate; D-Glucono-1,5-lactone 6-phosphate; Deoxyribose; Sedoheptulose; 2-Amino-2-deoxy-D-gluconate; 2-Dehydro-3-deoxy-6-phospho-D-gluconate; Sedoheptulose 7-phosphate; D-arabino-Hex-3-ulose 6-phosphate; 2-Keto-D-gluconic acid; D-Glucosaminate-6-phosphate

[Modules complete in this genome]
  PRPP biosynthesis, ribose-5P => PRPP (M00005)
  Pentose phosphate pathway, non-oxidative phase, fructose-6P => ribose-5P (M00007)
  Entner-Doudoroff pathway, glucose-6P => glyceraldehyde-3P + pyruvate (M00008)

[Related pathways]
  Glycolysis / Gluconeogenesis; Pentose and glucuronate interconversions; Galactose metabolism; Purine metabolism; Pyrimidine metabolism; Glyoxylate and dicarboxylate metabolism; Vitamin B6 metabolism
